Achromobacter xylosoxidans GCA_001276315.1 (cristalzucsd/Achromobacter_xylosoxidans): Amino Acid Metabolism
Organism: Achromobacter xylosoxidans
4 reactions.
The model file names no subsystems; reactions are grouped by the subsystem or pathway that their identifiers have in BiGG, VMH, KEGG or MetaCyc, so a group may be only a fragment of its pathway.

1. Aminopeptidase (AMPEP8)
   H2O + Gly glu L <-> L-Glutamate + Glycine  (cytoplasm)

2. Aminopeptidase (AMPEP12)
   H2O + Gly asn L <-> Glycine + L-Asparagine  (cytoplasm)

3. Aminopeptidase (AMPEP11)
   H2O + Gly pro L -> Glycine + L-Proline  (cytoplasm)

4. Aminopeptidase (AMPEP13)
   H2O + Ala L asp L <-> L-Aspartate + L-Alanine  (cytoplasm)